One subsystem of iDR741 (mbglab/DR_3C_analysis), a genome-scale metabolic model of an organism or community that the file does not name: 9 reactions and 4 genes.
The model file names no subsystems; reactions are grouped by the subsystem or pathway that their identifiers have in BiGG, VMH, KEGG or MetaCyc, so a group may be only a fragment of its pathway.

- ATP + ACP + octadecenoate <=> PPi + 2 H+ + AMP + Octadecenoyl-ACP in the cytosol. acyl-[acyl-carrier-protein] synthetase  (n-C18:1) (EC 6.2.1.20), no gene assigned.
- ATP + ACP + hexadecenoate => PPi + AMP + 2 H+ + Hexadecenoyl-ACP in the cytosol. acyl-[acyl-carrier-protein] synthetase  (n-C16:1) (EC 6.2.1.20), encoded by DR_RS09950.
- Undecaprenyl diphospho N-acetyl-glucosamine + UDP-N-acetyl-D-mannosaminouronate <=> UDP + Undecaprenyl-diphospho-N-acetylglucosamine-N-acetylmannosaminuronate in the cytosol. UDP-N-acetyl-D-mannosaminuronic acid transferase, encoded by DR_RS08405.
- (R)-3-hydroxy-cis-dodec-5-enoyl-[acyl-carrier protein] <=> H2O + trans-3-cis-5-dodecenoyl-[acyl-carrier protein] in the cytosol. 3-hydroxyacyl-[acyl-carrier-protein] dehydratase (n-C12:1) (EC 4.2.1.61), encoded by DR_RS05540.
- ATP + ddca + ACP => PPi + AMP + H+ + Dodecanoyl-ACP in the cytosol. laurate-[acyl-carrier-protein] ligase (EC 6.2.1.20), encoded by DR_RS09950.
- R-3-Hydroxyoctadecanoyl-acyl-carrierprotein- <=> H2O + trans-octadec-2-enoyl-[acyl-carrier protein] in the cytosol. 3-hydroxyacyl-[acyl-carrier-protein] dehydratase (n-C18:0) (EC 4.2.1.61), encoded by DR_RS05540.
- NADH + H+ + trans-octadec-2-enoyl-[acyl-carrier protein] <=> NAD + Octadecanoyl-ACP in the cytosol. enoyl-[acyl-carrier-protein] reductase (NADH) (n-C18:0) (EC 1.3.1.9), encoded by DR_RS10075.
- ATP + ACP + tetradecenoate => PPi + AMP + 2 H+ + Tetradecenoyl-ACP in the cytosol. acyl-[acyl-carrier-protein] synthetase  (n-C14:1) (EC 6.2.1.20), encoded by DR_RS09950.
- (R)-3-hydroxy-cis-myristol-7-eoyl-[acyl-carrier protein] <=> H2O + trans-3-cis-7-myristoleoyl-[acyl-carrier protein] in the cytosol. 3-hydroxyacyl-[acyl-carrier-protein] dehydratase (n-C14:1) (EC 4.2.1.61), encoded by DR_RS05540.

Subsystem: Cell Envelope Biosynthesis